One subsystem of Path2Models BMID000000141590, a genome-scale metabolic model of Bacillus anthracis str. 'Ames Ancestor': 69 reactions and 56 genes.
The model assigns no subsystems; reactions are grouped by the KEGG pathway of their KEGG reaction, so a group may be only a fragment of its pathway. Arrows are two-way because the pipeline did not curate directions.

- UDP + ADP <=> ATP + UMP(2-) in the intracellular. ATP:UMP phosphotransferase (EC 2.7.4.14, 2.7.4.22, 2.7.4.25, 2.7.4.4), encoded by pyrH [GBAA_1797] or pyrH [GBAA_3963] or cmk [GBAA_1518].
- uracil + 5-phosphoribosyl diphosphate <=> diphosphate(3-) + UMP(2-) in the intracellular. UMP:diphosphate phospho-alpha-D-ribosyltransferase (EC 2.4.2.9), encoded by pyrR [GBAA_4030] or upp [GBAA_5557].
- orotate + 5-phosphoribosyl diphosphate <=> diphosphate(3-) + orotidine 5'-phosphate(3-) in the intracellular. Orotidine-5'-phosphate:diphosphate phospho-alpha-D-ribosyl-transferase (EC 2.4.2.10), encoded by pyrE [GBAA_4021].
- H(+) + orotidine 5'-phosphate(3-) <=> CO(2) + UMP(2-) in the intracellular. orotidine-5'-phosphate carboxy-lyase (UMP-forming) (EC 4.1.1.23), encoded by pyrF [GBAA_4022].
- H(+) + ADP + UMP(2-) <=> uridine + ATP in the intracellular. ATP:uridine 5'-phosphotransferase (EC 2.7.1.48), encoded by GBAA_RS14785 [GBAA_3009] or GBAA_RS15065 [GBAA_3070] or udk [GBAA_4608].
- 2 H(+) + UDP + UMP(2-) <=> UTP (3-) + uridine in the intracellular. UTP:uridine 5'-phosphotransferase (EC 2.7.1.48), encoded by GBAA_RS14785 [GBAA_3009] or GBAA_RS15065 [GBAA_3070] or udk [GBAA_4608].
- H(+) + uridine + GTP <=> H(+) + GDP(2-) + UMP(2-) in the intracellular. GTP:uridine 5'-phosphotransferase (EC 2.7.1.48), encoded by GBAA_RS14785 [GBAA_3009] or GBAA_RS15065 [GBAA_3070] or udk [GBAA_4608].
- H(+) + cytidine + GTP <=> H(+) + GDP(2-) + CMP in the intracellular. GTP:cytidine 5'-phosphotransferase (EC 2.7.1.-, 2.7.1.48), encoded by GBAA_RS14785 [GBAA_3009] or GBAA_RS15065 [GBAA_3070] or udk [GBAA_4608].
- 2 H(+) + UMP(2-) + IDP <=> uridine + ITP(3-) in the intracellular. ITP:uridine 5'-phosphotransferase (EC 2.7.1.48), encoded by GBAA_RS14785 [GBAA_3009] or GBAA_RS15065 [GBAA_3070] or udk [GBAA_4608].
- 2 H(+) + CMP + IDP <=> cytidine + ITP(3-) in the intracellular. ITP:cytidine 5'-phosphotransferase (EC 2.7.1.48), encoded by GBAA_RS14785 [GBAA_3009] or GBAA_RS15065 [GBAA_3070] or udk [GBAA_4608].
- H(+) + CMP + ADP <=> ATP + cytidine in the intracellular. ATP:cytidine 5'-phosphotransferase (EC 2.7.1.-, 2.7.1.48, 2.7.1.76), encoded by GBAA_RS14785 [GBAA_3009] or GBAA_RS15065 [GBAA_3070] or udk [GBAA_4608].
- 2 H(+) + UDP + CMP <=> UTP (3-) + cytidine in the intracellular. UTP:cytidine 5'-phosphotransferase (EC 2.7.1.48), encoded by GBAA_RS14785 [GBAA_3009] or GBAA_RS15065 [GBAA_3070] or udk [GBAA_4608].
- H(+) + CMP + dADP <=> dATP + cytidine in the intracellular. dATP:cytidine 5'-phosphotransferase (EC 2.7.1.48), encoded by GBAA_RS14785 [GBAA_3009] or GBAA_RS15065 [GBAA_3070] or udk [GBAA_4608].
- 2 H(+) + CMP + dGDP <=> cytidine + dGTP(3-) in the intracellular. dGTP:cytidine 5'-phosphotransferase (EC 2.7.1.48), encoded by GBAA_RS14785 [GBAA_3009] or GBAA_RS15065 [GBAA_3070] or udk [GBAA_4608].
- 2 H(+) + dTDP + CMP <=> cytidine + dTTP(3-) in the intracellular. dTTP:cytidine 5'-phosphotransferase (EC 2.7.1.48), encoded by GBAA_RS14785 [GBAA_3009] or GBAA_RS15065 [GBAA_3070] or udk [GBAA_4608].
- 2 H(+) + CMP + dCDP <=> cytidine + dCTP(3-) in the intracellular. dCTP:cytidine 5'-phosphotransferase (EC 2.7.1.48), encoded by GBAA_RS14785 [GBAA_3009] or GBAA_RS15065 [GBAA_3070] or udk [GBAA_4608].
- 2 H(+) + CMP + dUDP <=> cytidine + dUTP(3-) in the intracellular. dUTP:cytidine 5'-phosphotransferase (EC 2.7.1.48), encoded by GBAA_RS14785 [GBAA_3009] or GBAA_RS15065 [GBAA_3070] or udk [GBAA_4608].
- H2O + CMP <=> cytidine + phosphate in the intracellular. Cytidine-5'-monophosphate phosphohydrolase (EC 3.1.3.1, 3.1.3.2, 3.1.3.5), encoded by GBAA_RS15475 [GBAA_3162] or GBAA_RS21000 [GBAA_4322].
- H(+) + H2O + cytidine <=> NH4(+) + uridine in the intracellular. Cytidine aminohydrolase (EC 3.5.4.5), encoded by GBAA_RS09475 [GBAA_1895] or GBAA_RS14075 [GBAA_2855] or GBAA_RS17970 [GBAA_3696] or GBAA_RS22010 [GBAA_4525].
- 2 H(+) + CTP(3-) + ADP + phosphate <=> UTP (3-) + NH4(+) + ATP in the intracellular. UTP:ammonia ligase (ADP-forming) (EC 6.3.4.2), encoded by pyrG [GBAA_5583].
- H(+) + H2O + dCMP(2-) <=> NH4(+) + dUMP in the intracellular. dCMP aminohydrolase (EC 3.5.4.12, 3.5.4.14), encoded by GBAA_RS22140 [GBAA_4552].
- H2O + dUTP(3-) <=> H(+) + diphosphate(3-) + dUMP in the intracellular. dUTP nucleotidohydrolase (EC 3.6.1.19, 3.6.1.23), encoded by dut [GBAA_4112] or GBAA_RS22920 [GBAA_4714].
- dUDP + ADP <=> dUMP + ATP in the intracellular. ATP:dUMP phosphotransferase (EC 2.7.4.14, 2.7.4.22, 2.7.4.25, 2.7.4.4, 2.7.4.9, 2.7.4.-), encoded by tmk [GBAA_0027].
- H(+) + dUMP + ADP <=> ATP + 2'-deoxyuridine in the intracellular. ATP:deoxyuridine 5'-phosphotransferase (EC 2.7.1.21, 2.7.1.76), encoded by GBAA_RS27155 [GBAA_5573].
- H(+) + H2O + 2'-deoxycytidine <=> NH4(+) + 2'-deoxyuridine in the intracellular. Deoxycytidine aminohydrolase (EC 3.5.4.14, 3.5.4.5), encoded by GBAA_RS09475 [GBAA_1895] or GBAA_RS14075 [GBAA_2855] or GBAA_RS17970 [GBAA_3696] or GBAA_RS22010 [GBAA_4525].
- 2'-deoxyuridine + phosphate <=> uracil + 2-deoxy-alpha-D-ribose 1-phosphate(2-) in the intracellular. deoxyuridine:orthophosphate 2-deoxy-D-ribosyltransferase (EC 2.4.2.1, 2.4.2.2, 2.4.2.23, 2.4.2.4), encoded by deoD [GBAA_1483] or GBAA_RS20930 [GBAA_4308].
- (6R)-5,10-methylenetetrahydrofolate + dUMP <=> dTMP + dihydrofolate(2-) in the intracellular. 5,10-Methylenetetrahydrofolate:dUMP C-methyltransferase (EC 2.1.1.45), encoded by GBAA_RS11115 [GBAA_2236].
- dTDP + ADP <=> dTMP + ATP in the intracellular. ATP:dTMP phosphotransferase (EC 2.7.4.12, 2.7.4.9), encoded by tmk [GBAA_0027].
- H2O + dTMP <=> thymidine + phosphate in the intracellular. Thymidylate 5'-phosphohydrolase (EC 3.1.3.35, 3.1.3.5), encoded by GBAA_RS15475 [GBAA_3162] or GBAA_RS21000 [GBAA_4322].
- H(+) + dTMP + ADP <=> ATP + thymidine in the intracellular. ATP:thymidine 5'-phosphotransferase (EC 2.7.1.21), encoded by GBAA_RS27155 [GBAA_5573].
- diphosphate(3-) + A 3'-phosphopolynucleotide <=> UTP (3-) + A 3'-phosphopolynucleotide in the intracellular. UTP:RNA uridylyltransferase (EC 2.7.7.48, 2.7.7.52, 2.7.7.6), encoded by rpoB [GBAA_0102] or rpoC [GBAA_0103] or GBAA_RS00755 [GBAA_0137] or rpoZ [GBAA_4008] or rpoE [GBAA_5584].
- UDP + A 3'-phosphopolynucleotide <=> A 3'-phosphopolynucleotide + phosphate in the intracellular. polyribonucleotide:phosphate uridylyltransferase (EC 2.7.7.8), encoded by pnp [GBAA_3944].
- A 3'-phosphopolynucleotide + CTP(3-) <=> diphosphate(3-) + A 3'-phosphopolynucleotide in the intracellular. CTP:RNA cytidylyltransferase (DNA-directed) (EC 2.7.7.48, 2.7.7.6), encoded by rpoB [GBAA_0102] or rpoC [GBAA_0103] or GBAA_RS00755 [GBAA_0137] or rpoZ [GBAA_4008] or rpoE [GBAA_5584].
- CDP + A 3'-phosphopolynucleotide <=> A 3'-phosphopolynucleotide + phosphate in the intracellular. polyribonucleotide:phosphate cytidylyltransferase (EC 2.7.7.8), encoded by pnp [GBAA_3944].
- diphosphate(3-) + DNA <=> dCTP(3-) + DNA in the intracellular. Deoxycytidine triphosphate:DNA deoxynucleotidyltransferase (DNA-directed) (EC 2.7.7.7), encoded by dnaN [GBAA_0002] or dnaX [GBAA_0019] or holB [GBAA_0028] or dnaN [GBAA_2684] or GBAA_RS17855 [GBAA_3672] or GBAA_RS19210 [GBAA_3955] or holA [GBAA_4548] or polA [GBAA_4831] or dnaE [GBAA_4849].
- 2 H(+) + dCDP + UMP(2-) <=> uridine + dCTP(3-) in the intracellular. dCTP:uridine 5'-phosphotransferase (EC 2.7.1.48), encoded by GBAA_RS14785 [GBAA_3009] or GBAA_RS15065 [GBAA_3070] or udk [GBAA_4608].
- thioredoxin + CTP(3-) <=> thioredoxin disulfide + H2O + dCTP(3-) in the intracellular. 2'-Deoxyuridine 5'-triphosphate:oxydized-thioredoxin 2'-oxidoreductase (EC 1.17.4.2), encoded by GBAA_RS17815 [GBAA_3663].
- H(+) + ATP + dCDP <=> dCTP(3-) + ADP in the intracellular. ATP:dCDP phosphotransferase (EC 2.7.4.6), encoded by ndk [GBAA_1536].
- thioredoxin + UDP <=> thioredoxin disulfide + H2O + dUDP in the intracellular. 2'-Deoxyuridine 5'-diphosphate:oxidized-thioredoxin 2'-oxidoreductase (EC 1.17.4.1), encoded by GBAA_1371 or nrdF [GBAA_1372].
- 2 H(+) + dUDP + UMP(2-) <=> uridine + dUTP(3-) in the intracellular. dUTP:uridine 5'-phosphotransferase (EC 2.7.1.48), encoded by GBAA_RS14785 [GBAA_3009] or GBAA_RS15065 [GBAA_3070] or udk [GBAA_4608].
- thioredoxin disulfide + H2O + dUTP(3-) <=> UTP (3-) + thioredoxin in the intracellular. 2'-Deoxyuridine 5'-triphosphate:oxydized-thioredoxin 2'-oxidoreductase (EC 1.17.4.2), encoded by GBAA_RS17815 [GBAA_3663].
- H(+) + thioredoxin disulfide + NADPH <=> thioredoxin + NADP(+) in the intracellular. NADPH:oxidized-thioredoxin oxidoreductase (EC 1.6.4.5, 1.8.1.9), encoded by GBAA_RS01960 [GBAA_0352] or GBAA_RS07690 [GBAA_1515] or GBAA_RS25180 [GBAA_5160] or trxB [GBAA_5387].
- thioredoxin + CDP <=> thioredoxin disulfide + H2O + dCDP in the intracellular. 2'-Deoxycytidine diphosphate:oxidized-thioredoxin 2'-oxidoreductase (EC 1.17.4.1), encoded by GBAA_1371 or nrdF [GBAA_1372].
- dCDP + ADP <=> dCMP(2-) + ATP in the intracellular. ATP:dCMP phosphotransferase (EC 2.7.4.14, 2.7.4.25, 2.7.4.-), encoded by cmk [GBAA_1518].
- H(+) + dCMP(2-) + ADP <=> ATP + 2'-deoxycytidine in the intracellular. ATP:deoxycitidine 5'-phosphotransferase (EC 2.7.1.145, 2.7.1.21, 2.7.1.74, 2.7.1.76), encoded by GBAA_RS00110 [GBAA_0014].
- H2O + dCMP(2-) <=> 2'-deoxycytidine + phosphate in the intracellular. 2'-Deoxycytidine 5'-monophosphate phosphohydrolase (EC 3.1.3.-, 3.1.3.5), encoded by GBAA_RS15475 [GBAA_3162] or GBAA_RS21000 [GBAA_4322].
- H2O + dCDP <=> H(+) + dCMP(2-) + phosphate in the intracellular. dCDP nucleotidohydrolase (EC 3.6.1.12, 3.6.1.15, 3.6.1.19, 3.6.1.6, 3.6.1.9), encoded by cmk [GBAA_1518].
- H(+) + UDP + ATP <=> UTP (3-) + ADP in the intracellular. ATP:UDP phosphotransferase (EC 2.7.4.6), encoded by ndk [GBAA_1536].
- 2 H(+) + CTP(3-) + ADP + L-glutamate + phosphate <=> UTP (3-) + H2O + ATP + L-glutamine zwitterion in the intracellular. UTP:L-glutamine amido-ligase (ADP-forming) (EC 6.3.4.2), encoded by pyrG [GBAA_5583].
- H2O + 2 ATP + L-glutamine zwitterion + bicarbonate <=> 2 H(+) + carbamoyl phosphate(2-) + 2 ADP + L-glutamate + phosphate in the intracellular. hydrogen-carbonate:L-glutamine amido-ligase (ADP-forming, carbamate-phosphorylating) (EC 6.3.5.5), encoded by carB [GBAA_4025] or GBAA_RS19560 [GBAA_4026].
- H(+) + N-carbamoyl-L-aspartate(2-) + phosphate <=> carbamoyl phosphate(2-) + L-aspartate(1-) in the intracellular. carbamoyl-phosphate:L-aspartate carbamoyltransferase (EC 2.1.3.2), encoded by pyrB [GBAA_4028].
- H(+) + diphosphate(3-) + UMP(2-) <=> UTP (3-) + H2O in the intracellular. Uridine triphosphate pyrophosphohydrolase (EC 3.1.3.31, 3.1.4.1, 3.6.1.19, 3.6.1.23, 3.6.1.8, 3.6.1.9), encoded by GBAA_RS22920 [GBAA_4714].
- H(+) + ATP + dUDP <=> dUTP(3-) + ADP in the intracellular. ATP:dUDP phosphotransferase (EC 2.7.4.6), encoded by ndk [GBAA_1536].
- H(+) + dADP + UMP(2-) <=> dATP + uridine in the intracellular. dATP:uridine 5'-phosphotransferase (EC 2.7.1.48), encoded by GBAA_RS14785 [GBAA_3009] or GBAA_RS15065 [GBAA_3070] or udk [GBAA_4608].
- 2 H(+) + dGDP + UMP(2-) <=> uridine + dGTP(3-) in the intracellular. dGTP:uridine 5'-phosphotransferase (EC 2.7.1.48), encoded by GBAA_RS14785 [GBAA_3009] or GBAA_RS15065 [GBAA_3070] or udk [GBAA_4608].
- 2 H(+) + dTDP + UMP(2-) <=> uridine + dTTP(3-) in the intracellular. dTTP:uridine 5'-phosphotransferase (EC 2.7.1.48), encoded by GBAA_RS14785 [GBAA_3009] or GBAA_RS15065 [GBAA_3070] or udk [GBAA_4608].
- diphosphate(3-) + DNA <=> dTTP(3-) + DNA in the intracellular. deoxythymidine triphosphate:DNA deoxynucleotidyltransferase (DNA-directed) (EC 2.7.7.7), encoded by dnaN [GBAA_0002] or dnaX [GBAA_0019] or holB [GBAA_0028] or dnaN [GBAA_2684] or GBAA_RS17855 [GBAA_3672] or GBAA_RS19210 [GBAA_3955] or holA [GBAA_4548] or polA [GBAA_4831] or dnaE [GBAA_4849].
- H(+) + dTDP + ATP <=> dTTP(3-) + ADP in the intracellular. ATP:dTDP phosphotransferase (EC 2.7.4.6), encoded by ndk [GBAA_1536].
- H2O + UMP(2-) <=> uridine + phosphate in the intracellular. Uridine 5'-monophosphate phosphohydrolase (EC 3.1.3.1, 3.1.3.2, 3.1.3.25, 3.1.3.31, 3.1.3.5, 3.1.4.16), encoded by GBAA_RS15475 [GBAA_3162] or GBAA_RS21000 [GBAA_4322].
- cytidine + phosphate <=> alpha-D-ribose 1-phosphate(2-) + cytosine in the intracellular. Cytidine:orthophosphate alpha-D-ribosyltransferase (EC 2.4.2.2), encoded by GBAA_RS09470 [GBAA_1894] or GBAA_RS20925 [GBAA_4307].
- H2O + cytidine <=> beta-D-ribose + cytosine in the intracellular. Cytidine ribohydrolase (EC 3.2.2.1, 3.2.2.3, 3.2.2.8), encoded by GBAA_RS09470 [GBAA_1894] or GBAA_RS20925 [GBAA_4307].
- orotate + succinate(2-) <=> (S)-dihydroorotate + fumarate(2-) in the intracellular. (S)-dihydroorotate:fumarate oxidoreductase (EC 1.3.98.1), encoded by pyrD [GBAA_4023].
- H2O + (S)-dihydroorotate <=> H(+) + N-carbamoyl-L-aspartate(2-) in the intracellular. (S)-dihydroorotate amidohydrolase (EC 3.5.2.3), encoded by pyrC [GBAA_4027] or GBAA_RS24770 [GBAA_5100].
- orotate + a quinol <=> a quinone + (S)-dihydroorotate in the intracellular. (S)-dihydroorotate:quinone oxidoreductase (EC 1.3.5.2), encoded by pyrD [GBAA_4023].
- H(+) + NADH(2-) + orotate <=> (S)-dihydroorotate + NAD(+) in the intracellular. (S)-dihydroorotate:NAD+ oxidoreductase (EC 1.3.1.14, 1.3.3.2, 1.3.99.11), encoded by pyrD [GBAA_4023].
- H(+) + CDP + ATP <=> CTP(3-) + ADP in the intracellular. ATP:CDP phosphotransferase (EC 2.7.4.3, 2.7.4.6), encoded by ndk [GBAA_1536].
- CDP + ADP <=> ATP + CMP in the intracellular. ATP:CMP phosphotransferase (EC 2.7.4.14, 2.7.4.25, 2.7.4.3), encoded by cmk [GBAA_1518].
- H2O + 2',3'-cyclic UMP <=> H(+) + 3'-UMP in the intracellular. 2',3'-Cyclic UMP 3'-nucleotidohydrolase (EC 3.1.4.16), encoded by cpdB [GBAA_4346].
- H2O + 2',3'-cyclic CMP <=> H(+) + 3'-CMP in the intracellular. 2',3'-Cyclic CMP 3'-nucleotidohydrolase (EC 3.1.4.16), encoded by cpdB [GBAA_4346].

Subsystem: Pyrimidine metabolism